One subsystem of SRR9206099.asm1 (Gibbons-Lab/2021_microbiome_course_data), a genome-scale metabolic model of an organism or community that the file does not name: 63 reactions and 2 genes.
The model file names no subsystems; reactions are grouped by the subsystem or pathway that their identifiers have in BiGG, VMH, KEGG or MetaCyc, so a group may be only a fragment of its pathway.

- (R)-3-Hydroxyoctanoyl-[acyl-carrier protein] + CoA <=> Acyl carrier protein + (R)-Hydroxyoctanoyl-CoA in the cytosol. 3 Hydroxyacyl ACPCoA Transacylase, no gene assigned.
- (R)-Hydroxyoctanoyl-CoA <=> H2O + Trans-Oct-2-enoyl-CoA in the cytosol. 3 hydroxyacyl Coa dehydratase   3R  3 hydroxyoctanoyl CoA, no gene assigned.
- (R)-Hydroxyoctanoyl-CoA + H2O => 3 hydroxyoctanoic acid + CoA + H+ in the cytosol. R hydroxy acyl CoA thioesterase  C80, no gene assigned.
- 3 hydroxyoctanoic acid + ATP + CoA => (R)-Hydroxyoctanoyl-CoA + AMP + Diphosphate in the cytosol. R 3 Hydroxyacid Acyl CoA Synthetase  C80, encoded by k141_138_45.
- 3-Oxooctanoyl-CoA + H+ + NADPH <=> (R)-Hydroxyoctanoyl-CoA + NADP+ in the cytosol. 3R  3 Hydroxyacyl CoANADP oxidoreductase (EC 1.1.1.36), encoded by k141_137_88.
- ATP + (R)-3-Hydroxybutanoate + CoA => (R)-3-Hydroxybutyryl-CoA + AMP + Diphosphate in the cytosol. R 3 Hydroxyacid Acyl CoA Synthetase  C40, encoded by k141_138_45.
- 3-Oxodecanoyl-CoA + H+ + NADPH <=> (R)-Hydroxydecanoyl-CoA + NADP+ in the cytosol. 3R  3 Hydroxyacyl CoANADP oxidoreductase (EC 1.1.1.36), encoded by k141_137_88.
- (R)-Hydroxydecanoyl-CoA + H2O => 3 hydroxydecanoic acid + CoA + H+ in the cytosol. R hydroxy acyl CoA thioesterase  C100, no gene assigned.
- 3 hydroxydecanoic acid + ATP + CoA => (R)-Hydroxydecanoyl-CoA + AMP + Diphosphate in the cytosol. R 3 Hydroxyacid Acyl CoA Synthetase  C100, encoded by k141_138_45.
- 3-Oxododecanoyl-CoA + H+ + NADPH <=> (R)-3-Hydroxydodecanoyl-CoA + NADP+ in the cytosol. R  Hydroxyacyl CoANADP oxidoreductase, encoded by k141_137_88.
- (R)-3-Hydroxydodecanoyl-CoA + H2O => 3 Hydroxydodecanoic acid + CoA + H+ in the cytosol. R hydroxy acyl CoA thioesterase  C120, no gene assigned.
- 3 Hydroxydodecanoic acid + ATP + CoA => (R)-3-Hydroxydodecanoyl-CoA + AMP + Diphosphate in the cytosol. R 3 Hydroxyacid Acyl CoA Synthetase  C120, encoded by k141_138_45.
- 3 oxo 5Z dodedecenyl CoA + H+ + NADPH <=> (R)-Hydroxydodecanoyl-5-en-CoA + NADP+ in the cytosol. R  Hydroxyacyl CoANADP oxidoreductase, encoded by k141_137_88.
- (R)-Hydroxydodecanoyl-5-en-CoA + H2O => 3 Hydroxydodecanoic 5 en acid + CoA + H+ in the cytosol. R hydroxy acyl CoA thioesterase  C121, no gene assigned.
- 3 Hydroxydodecanoic 5 en acid + ATP + CoA => (R)-Hydroxydodecanoyl-5-en-CoA + AMP + Diphosphate in the cytosol. R 3 Hydroxyacid Acyl CoA Synthetase  C121, encoded by k141_138_45.
- 3 oxo 6Z dodedecenyl CoA + H+ + NADPH <=> 3 hydroxy 6Z dodedecenyl CoA + NADP+ in the cytosol. R  Hydroxyacyl CoANADP oxidoreductase, encoded by k141_137_88.
- 3 hydroxy 6Z dodedecenyl CoA + H2O => 3 Hydroxydodecanoic 6 en acid + CoA + H+ in the cytosol. R hydroxy acyl CoA thioesterase  C121d6, no gene assigned.
- 3 Hydroxydodecanoic 6 en acid + ATP + CoA => 3 hydroxy 6Z dodedecenyl CoA + AMP + Diphosphate in the cytosol. R 3 Hydroxyacid Acyl CoA Synthetase  C121d6, encoded by k141_138_45.
- 3-Oxotetradecanoyl-CoA + H+ + NADPH <=> (R)-3-hydroxytetradecanoyl-coa + NADP+ in the cytosol. 3R  3 Hydroxyacyl CoANADP oxidoreductase (EC 1.1.1.36), encoded by k141_137_88.
- (R)-3-hydroxytetradecanoyl-coa + H2O => 3 Hydroxytetradecanoic acid + CoA + H+ in the cytosol. R hydroxy acyl CoA thioesterase  C140, no gene assigned.
- 3 Hydroxytetradecanoic acid + ATP + CoA => (R)-3-hydroxytetradecanoyl-coa + AMP + Diphosphate in the cytosol. R 3 Hydroxyacid Acyl CoA Synthetase  C140, encoded by k141_138_45.
- 3 oxo 5Z tetradecenyl CoA + H+ + NADPH <=> 3 hydroxy 5Z tetradecenyl CoA + NADP+ in the cytosol. R  Hydroxyacyl CoANADP oxidoreductase, encoded by k141_137_88.
- 3 hydroxy 5Z tetradecenyl CoA + H2O => 3 hydroxy 5Z tetradecenic acid + CoA + H+ in the cytosol. R hydroxy acyl CoA thioesterase  C141, no gene assigned.
- 3 hydroxy 5Z tetradecenic acid + ATP + CoA => 3 hydroxy 5Z tetradecenyl CoA + AMP + Diphosphate in the cytosol. R 3 Hydroxyacid Acyl CoA Synthetase  C141, encoded by k141_138_45.
- 3 oxo 7Z tetradecenyl CoA + H+ + NADPH <=> (R)-3-hydroxy-cis-myristol-7-eoyl-CoA + NADP+ in the cytosol. R  Hydroxyacyl CoANADP oxidoreductase, encoded by k141_137_88.
- (R)-3-hydroxy-cis-myristol-7-eoyl-CoA + H2O => 3 hydroxy cis myristol 7 en + CoA + H+ in the cytosol. R hydroxy acyl CoA thioesterase  C141, no gene assigned.
- 3 hydroxy cis myristol 7 en + ATP + CoA => (R)-3-hydroxy-cis-myristol-7-eoyl-CoA + AMP + Diphosphate in the cytosol. R 3 Hydroxyacid Acyl CoA Synthetase  C141, encoded by k141_138_45.
- 3 oxo 5Z 8Z tetradec dienyl CoA + H+ + NADPH <=> 3 hydroxy 5Z 8Z tetradecedienyl CoA + NADP+ in the cytosol. R  Hydroxyacyl CoANADP oxidoreductase, encoded by k141_137_88.
- 3 hydroxy 5Z 8Z tetradecedienyl CoA + H2O => 3 hydroxy 5Z 8Z tetradecedienic acid + CoA + H+ in the cytosol. R hydroxy acyl CoA thioesterase  C142, no gene assigned.
- 3 hydroxy 5Z 8Z tetradecedienic acid + ATP + CoA => 3 hydroxy 5Z 8Z tetradecedienyl CoA + AMP + Diphosphate in the cytosol. R 3 Hydroxyacid Acyl CoA Synthetase  C142, encoded by k141_138_45.
- 3-Oxohexanoyl-CoA + H+ + NADPH <=> (R)-Hydroxyhexanoyl-CoA + NADP+ in the cytosol. 3R  3 Hydroxyacyl CoANADP oxidoreductase (EC 1.1.1.36), encoded by k141_137_88.
- (R)-Hydroxyhexanoyl-CoA <=> H2O + Trans-Hex-2-enoyl-CoA in the cytosol. 3 hydroxyacyl Coa dehydratase   3R  3 hydroxyhexanoyl CoA, no gene assigned.
- (R)-Hydroxyhexanoyl-CoA + H2O => 3 hydroxyhexanoic acid + CoA + H+ in the cytosol. R hydroxy acyl CoA thioesterase  C60, no gene assigned.
- 3 hydroxyhexanoic acid + ATP + CoA => (R)-Hydroxyhexanoyl-CoA + AMP + Diphosphate in the cytosol. R 3 Hydroxyacid Acyl CoA Synthetase  C60, encoded by k141_138_45.
- 3 oxoheptanoyl CoA + H+ + NADPH <=> 3 Hydroxyheptanoyl CoA + NADP+ in the cytosol. 3R  3 Hydroxyacyl CoANADP oxidoreductase, encoded by k141_137_88.
- 3 Hydroxyheptanoyl CoA <=> H2O + Hep 2 enoyl CoA in the cytosol. 3 hydroxyacyl Coa dehydratase   3R  3 hydroxyheptanoyl CoA, no gene assigned.
- 3 Hydroxyheptanoyl CoA + H2O => 3 hydroxyheptanoic acid + CoA + H+ in the cytosol. R hydroxy acyl CoA thioesterase  C70, no gene assigned.
- 3 hydroxyheptanoic acid + ATP + CoA => 3 Hydroxyheptanoyl CoA + AMP + Diphosphate in the cytosol. R 3 Hydroxyacid Acyl CoA Synthetase  C70, encoded by k141_138_45.
- 3 Oxononanoyl CoA + H+ + NADPH <=> 3 Hydroxynonanoyl CoA + NADP+ in the cytosol. 3R  3 Hydroxyacyl CoANADP oxidoreductase, encoded by k141_137_88.
- 3 Hydroxynonanoyl CoA + H2O => 3 hydroxynonanoic acid + CoA + H+ in the cytosol. R hydroxy acyl CoA thioesterase  C90, no gene assigned.
- 3 hydroxynonanoic acid + ATP + CoA => 3 Hydroxynonanoyl CoA + AMP + Diphosphate in the cytosol. R 3 Hydroxyacid Acyl CoA Synthetase  C90, encoded by k141_138_45.
- 3 Oxophenyldecanoyl CoA + H+ + NADPH <=> 3 Hydroxyphenyldecanoyl CoA + NADP+ in the cytosol. R  Hydroxyacyl CoANADP oxidoreductase, encoded by k141_137_88.
- 3 Oxophenylbutanoyl CoA + H+ + NADPH <=> 3 Hydroxyphenylbutanoyl CoA + NADP+ in the cytosol. R  Hydroxyacyl CoANADP oxidoreductase, encoded by k141_137_88.
- 3 Oxophenylpentanoyl CoA + H+ + NADPH <=> 3 Hydroxyphenylpentanoyl CoA + NADP+ in the cytosol. R  Hydroxyacyl CoANADP oxidoreductase, encoded by k141_137_88.
- 3 Hydroxyphenylpentanoyl CoA <=> H2O + Phenyl pent 2 enoyl CoA in the cytosol. 3 hydroxyacyl Coa dehydratase   3R  3 hydroxyphenylpentanoyl CoA, no gene assigned.
- 3 Hydroxyphenylpentanoyl CoA + H2O => 3 Hydroxy 5 phenylpentanoic acic + CoA + H+ in the cytosol. R hydroxy phenyl acyl CoA thioesterase  Phenyl C50, no gene assigned.
- 3 Oxophenylhexanoyl CoA + H+ + NADPH <=> 3 Hydroxyphenylhexanoyl CoA + NADP+ in the cytosol. R  Hydroxyacyl CoANADP oxidoreductase, encoded by k141_137_88.
- 3 Hydroxyphenylhexanoyl CoA <=> H2O + Phenyl hexa 2 enoyl CoA in the cytosol. 3 hydroxyacyl Coa dehydratase   3R  3 hydroxyphenylhexanoyl CoA, no gene assigned.
- 3 Hydroxyphenylhexanoyl CoA + H2O => 3 Hydroxy 6 phenylhexanoic acid + CoA + H+ in the cytosol. R hydroxy phenyl acyl CoA thioesterase  Phenyl C60, no gene assigned.
- 3 Oxophenylheptanoyl CoA + H+ + NADPH <=> 3 Hydroxyphenylheptanoyl CoA + NADP+ in the cytosol. R  Hydroxyacyl CoANADP oxidoreductase, encoded by k141_137_88.
- 3 Hydroxyphenylheptanoyl CoA <=> H2O + Phenyl hepta 2 enoyl CoA in the cytosol. 3 hydroxyacyl Coa dehydratase   3R  3 hydroxyphenylheptanoyl CoA, no gene assigned.
- 3 Hydroxyphenylheptanoyl CoA + H2O => 3 Hydroxy 7 phenylheptanoic acid + CoA + H+ in the cytosol. R hydroxy phenyl acyl CoA thioesterase  Phenyl C70, no gene assigned.
- 3 Oxophenyloctanoyl CoA + H+ + NADPH <=> 3 Hydroxyphenyloctanoyl CoA + NADP+ in the cytosol. R  Hydroxyacyl CoANADP oxidoreductase, encoded by k141_137_88.
- 3 Hydroxyphenyloctanoyl CoA <=> H2O + Phenyl octa 2 enoyl CoA in the cytosol. 3 hydroxyacyl Coa dehydratase   3R  3 hydroxyphenyloctanoyl CoA, no gene assigned.
- 3 Hydroxyphenyloctanoyl CoA + H2O => 3 Hydroxy 8 phenyloctanoic acid + CoA + H+ in the cytosol. R hydroxy phenyl acyl CoA thioesterase  Phenyl C80, no gene assigned.
- 3 Oxophenylnonanoyl CoA + H+ + NADPH <=> 3 Hydroxyphenylnonanoyl CoA + NADP+ in the cytosol. R  Hydroxyacyl CoANADP oxidoreductase, encoded by k141_137_88.
- 3 Oxo 6 acetylthiohexanoyl CoA + H+ + NADPH <=> 3 Hydroxy 6 acetylthiohexanoyl CoA + NADP+ in the cytosol. R  Hydroxyacyl CoANADP oxidoreductase, encoded by k141_137_88.
- 3 Hydroxy 4Z decenic acid + ATP + CoA => 3 Hydroxy 4Z decenoyl CoA + AMP + Diphosphate in the cytosol. R 3 Hydroxyacid Acyl CoA Synthetase  C101, encoded by k141_138_45.
- 3 Hydroxy 4Z decenoyl CoA + H2O => 3 Hydroxy 4Z decenic acid + CoA + H+ in the cytosol. R hydroxy phenyl acyl CoA thioesterase  C101, no gene assigned.
- 3 Hydroxyhexadecanoic acid + ATP + CoA => 3 Hydroxyhexadecanoyl CoA + AMP + Diphosphate in the cytosol. R 3 Hydroxyacid Acyl CoA Synthetase  C160, encoded by k141_138_45.
- 3 Hydroxyhexadecanoyl CoA + H2O => 3 Hydroxyhexadecanoic acid + CoA + H+ in the cytosol. R hydroxy acyl CoA thioesterase  C160, no gene assigned.
- 3 Hydroxypentanoic acid + ATP + CoA => 3 Hydroxpypentoyl CoA + AMP + Diphosphate in the cytosol. R 3 Hydroxyacid Acyl CoA Synthetase  C50, encoded by k141_138_45.
- 3 Hydroxpypentoyl CoA + H2O => 3 Hydroxypentanoic acid + CoA + H+ in the cytosol. R hydroxy acyl CoA thioesterase  C50, no gene assigned.

Genes: k141_138_45, k141_137_88

Subsystem: PHAs Metabolism